Group 3 secretory phospholipase A2 (gene PLA2G3, UniProt Q9NZ20, HMDBP00532, locus 22q12.2); also called GIII sPLA2, Group III secretory phospholipase A2, Phosphatidylcholine 2-acylhydrolase 3, sPLA2-III (part 4 of 11)

Organism: Homo sapiens

Associated metabolites
PC(14:0/PGE1); PC(14:0/PGE2); PC(14:0/PGF1alpha); PC(14:0/PGF2alpha); PC(14:0/PGJ2); PC(14:0/TXB2); PC(14:1(9Z)/18:1(12Z)-2OH(9,10)); PC(14:1(9Z)/18:1(12Z)-O(9S,10R)); PC(14:1(9Z)/18:1(9Z)-O(12,13)); PC(14:1(9Z)/18:2(10E,12Z)+=O(9)); PC(14:1(9Z)/18:2(9Z,11E)+=O(13)); PC(14:1(9Z)/18:3(10,12,15)-OH(9)); PC(14:1(9Z)/18:3(9,11,15)-OH(13)); PC(14:1(9Z)/20:3(5Z,11Z,14Z)-O(8,9)); PC(14:1(9Z)/20:3(5Z,8Z,11Z)-O(14R,15S)); PC(14:1(9Z)/20:3(5Z,8Z,14Z)-O(11S,12R)); PC(14:1(9Z)/20:3(6,8,11)-OH(5)); PC(14:1(9Z)/20:3(8Z,11Z,14Z)-2OH(5,6)); PC(14:1(9Z)/20:3(8Z,11Z,14Z)-O(5,6)); PC(14:1(9Z)/20:4(5E,8Z,12Z,14Z)-OH(11R)); PC(14:1(9Z)/20:4(5Z,7E,11Z,14Z)-OH(9)); PC(14:1(9Z)/20:4(5Z,8Z,10E,14Z)-OH(12S)); PC(14:1(9Z)/20:4(5Z,8Z,11Z,13E)+=O(15)); PC(14:1(9Z)/20:4(5Z,8Z,11Z,13E)-OH(15S)); PC(14:1(9Z)/20:4(5Z,8Z,11Z,14Z)-OH(16R)); PC(14:1(9Z)/20:4(5Z,8Z,11Z,14Z)-OH(17)); PC(14:1(9Z)/20:4(5Z,8Z,11Z,14Z)-OH(18R)); PC(14:1(9Z)/20:4(5Z,8Z,11Z,14Z)-OH(19S)); PC(14:1(9Z)/20:4(5Z,8Z,11Z,14Z)-OH(20)); PC(14:1(9Z)/20:4(6E,8Z,11Z,13E)-2OH(5S,15S)); PC(14:1(9Z)/20:4(6E,8Z,11Z,14Z)+=O(5)); PC(14:1(9Z)/20:4(6E,8Z,11Z,14Z)-OH(5S)); PC(14:1(9Z)/20:4(6Z,8E,10E,14Z)-2OH(5S,12R)); PC(14:1(9Z)/20:4(7E,9E,11Z,13E)-3OH(5S,6R,15S)); PC(14:1(9Z)/20:4(8Z,11Z,14Z,17Z)-2OH(5S,6R)); PC(14:1(9Z)/20:5(5Z,8Z,10E,14Z,17Z)-OH(12)); PC(14:1(9Z)/20:5(5Z,8Z,11Z,14Z,16E)-OH(18)); PC(14:1(9Z)/20:5(5Z,8Z,11Z,14Z,16E)-OH(18R)); PC(14:1(9Z)/20:5(6E,8Z,11Z,14Z,17Z)-OH(5)); PC(14:1(9Z)/20:5(7Z,9Z,11E,13E,17Z)-3OH(5,6,15)); PC(14:1(9Z)/22:5(4Z,7Z,10Z,13Z,19Z)-O(16,17)); PC(14:1(9Z)/22:6(4Z,7Z,10Z,12E,16Z,19Z)-OH(14)); PC(14:1(9Z)/22:6(4Z,7Z,10Z,13E,15E,19Z)-OH(17)); PC(14:1(9Z)/22:6(4Z,7Z,11E,13Z,15E,19Z)-2OH(10S,17)); PC(14:1(9Z)/22:6(4Z,8Z,10Z,13Z,16Z,19Z)-OH(7)); PC(14:1(9Z)/22:6(5Z,7Z,10Z,13Z,16Z,19Z)-OH(4)); PC(14:1(9Z)/22:6(5Z,8E,10Z,13Z,15E,19Z)-2OH(7S, 17S)); PC(14:1(9Z)/5-iso PGF2VI); PC(14:1(9Z)/6 keto-PGF1alpha); PC(14:1(9Z)/LTE4); PC(14:1(9Z)/PGD1); PC(14:1(9Z)/PGD2); PC(14:1(9Z)/PGE1); PC(14:1(9Z)/PGE2); PC(14:1(9Z)/PGF1alpha); PC(14:1(9Z)/PGF2alpha); PC(14:1(9Z)/PGJ2); PC(14:1(9Z)/TXB2); PC(15:0/18:1(12Z)-2OH(9,10)); PC(15:0/18:1(12Z)-O(9S,10R)); PC(15:0/18:1(9Z)-O(12,13)); PC(15:0/18:2(10E,12Z)+=O(9)); PC(15:0/18:2(9Z,11E)+=O(13)); PC(15:0/18:3(10,12,15)-OH(9)); PC(15:0/18:3(9,11,15)-OH(13)); PC(15:0/20:3(5Z,11Z,14Z)-O(8,9)); PC(15:0/20:3(5Z,8Z,11Z)-O(14R,15S)); PC(15:0/20:3(5Z,8Z,14Z)-O(11S,12R)); PC(15:0/20:3(6,8,11)-OH(5)); PC(15:0/20:3(8Z,11Z,14Z)-2OH(5,6)); PC(15:0/20:3(8Z,11Z,14Z)-O(5,6)); PC(15:0/20:4(5E,8Z,12Z,14Z)-OH(11R)); PC(15:0/20:4(5Z,7E,11Z,14Z)-OH(9)); PC(15:0/20:4(5Z,8Z,10E,14Z)-OH(12S)); PC(15:0/20:4(5Z,8Z,11Z,13E)+=O(15)); PC(15:0/20:4(5Z,8Z,11Z,13E)-OH(15S)); PC(15:0/20:4(5Z,8Z,11Z,14Z)-OH(16R)); PC(15:0/20:4(5Z,8Z,11Z,14Z)-OH(17)); PC(15:0/20:4(5Z,8Z,11Z,14Z)-OH(18R)); PC(15:0/20:4(5Z,8Z,11Z,14Z)-OH(19S)); PC(15:0/20:4(5Z,8Z,11Z,14Z)-OH(20)); PC(15:0/20:4(6E,8Z,11Z,13E)-2OH(5S,15S)); PC(15:0/20:4(6E,8Z,11Z,14Z)+=O(5)); PC(15:0/20:4(6E,8Z,11Z,14Z)-OH(5S)); PC(15:0/20:4(6Z,8E,10E,14Z)-2OH(5S,12R)); PC(15:0/20:4(7E,9E,11Z,13E)-3OH(5S,6R,15S)); PC(15:0/20:4(8Z,11Z,14Z,17Z)-2OH(5S,6R)); PC(15:0/20:5(5Z,8Z,10E,14Z,17Z)-OH(12)); PC(15:0/20:5(5Z,8Z,11Z,14Z,16E)-OH(18)); PC(15:0/20:5(5Z,8Z,11Z,14Z,16E)-OH(18R)); PC(15:0/20:5(6E,8Z,11Z,14Z,17Z)-OH(5)); PC(15:0/20:5(7Z,9Z,11E,13E,17Z)-3OH(5,6,15)); PC(15:0/22:5(4Z,7Z,10Z,13Z,19Z)-O(16,17)); PC(15:0/22:6(4Z,7Z,10Z,12E,16Z,19Z)-OH(14)); PC(15:0/22:6(4Z,7Z,10Z,13E,15E,19Z)-OH(17)); PC(15:0/22:6(4Z,7Z,11E,13Z,15E,19Z)-2OH(10S,17)); PC(15:0/22:6(4Z,8Z,10Z,13Z,16Z,19Z)-OH(7)); PC(15:0/22:6(5Z,7Z,10Z,13Z,16Z,19Z)-OH(4)); PC(15:0/22:6(5Z,8E,10Z,13Z,15E,19Z)-2OH(7S, 17S)); PC(15:0/5-iso PGF2VI); PC(15:0/6 keto-PGF1alpha); PC(15:0/LTE4); PC(15:0/PGD1); PC(15:0/PGD2); PC(15:0/PGE1); PC(15:0/PGE2); PC(15:0/PGF1alpha); PC(15:0/PGF2alpha); PC(15:0/PGJ2); PC(15:0/TXB2); PC(16:0/18:1(12Z)-2OH(9,10)); PC(16:0/18:1(12Z)-O(9S,10R)); PC(16:0/18:1(9Z)-O(12,13)); PC(16:0/18:2(10E,12Z)+=O(9)); PC(16:0/18:2(9Z,11E)+=O(13)); PC(16:0/18:3(10,12,15)-OH(9)); PC(16:0/18:3(9,11,15)-OH(13)); PC(16:0/19:0); PC(16:0/20:3(5Z,11Z,14Z)-O(8,9)); PC(16:0/20:3(5Z,8Z,11Z)-O(14R,15S)); PC(16:0/20:3(5Z,8Z,14Z)-O(11S,12R)); PC(16:0/20:3(6,8,11)-OH(5)); PC(16:0/20:3(8Z,11Z,14Z)-2OH(5,6)); PC(16:0/20:3(8Z,11Z,14Z)-O(5,6)); PC(16:0/20:4(5E,8Z,12Z,14Z)-OH(11R)); PC(16:0/20:4(5Z,7E,11Z,14Z)-OH(9)); PC(16:0/20:4(5Z,8Z,10E,14Z)-OH(12S)); PC(16:0/20:4(5Z,8Z,11Z,13E)+=O(15)); PC(16:0/20:4(5Z,8Z,11Z,13E)-OH(15S)); PC(16:0/20:4(5Z,8Z,11Z,14Z)-OH(16R)); PC(16:0/20:4(5Z,8Z,11Z,14Z)-OH(17)); PC(16:0/20:4(5Z,8Z,11Z,14Z)-OH(18R)); PC(16:0/20:4(5Z,8Z,11Z,14Z)-OH(19S)); PC(16:0/20:4(5Z,8Z,11Z,14Z)-OH(20)); PC(16:0/20:4(6E,8Z,11Z,13E)-2OH(5S,15S)); PC(16:0/20:4(6E,8Z,11Z,14Z)+=O(5)); PC(16:0/20:4(6E,8Z,11Z,14Z)-OH(5S)); PC(16:0/20:4(6Z,8E,10E,14Z)-2OH(5S,12R)); PC(16:0/20:4(7E,9E,11Z,13E)-3OH(5S,6R,15S)); PC(16:0/20:4(8Z,11Z,14Z,17Z)-2OH(5S,6R)); PC(16:0/20:5(5Z,8Z,10E,14Z,17Z)-OH(12)); PC(16:0/20:5(5Z,8Z,11Z,14Z,16E)-OH(18)); PC(16:0/20:5(5Z,8Z,11Z,14Z,16E)-OH(18R)); PC(16:0/20:5(6E,8Z,11Z,14Z,17Z)-OH(5)); PC(16:0/20:5(7Z,9Z,11E,13E,17Z)-3OH(5,6,15)); PC(16:0/22:5(4Z,7Z,10Z,13Z,19Z)-O(16,17)); PC(16:0/22:6(4Z,7Z,10Z,12E,16Z,19Z)-OH(14)); PC(16:0/22:6(4Z,7Z,10Z,13E,15E,19Z)-OH(17)); PC(16:0/22:6(4Z,7Z,11E,13Z,15E,19Z)-2OH(10S,17)); PC(16:0/22:6(4Z,8Z,10Z,13Z,16Z,19Z)-OH(7)); PC(16:0/22:6(5Z,7Z,10Z,13Z,16Z,19Z)-OH(4)); PC(16:0/22:6(5Z,8E,10Z,13Z,15E,19Z)-2OH(7S, 17S)); PC(16:0/5-iso PGF2VI); PC(16:0/6 keto-PGF1alpha); PC(16:0/LTE4); PC(16:0/PGD1); PC(16:0/PGD2); PC(16:0/PGE1); PC(16:0/PGE2); PC(16:0/PGF1alpha); PC(16:0/PGF2alpha); PC(16:0/PGJ2); PC(16:0/TXB2); PC(16:0p/22:6); PC(16:1(9E)/0:0); PC(16:1(9Z)/17:0); PC(16:1(9Z)/18:1(12Z)-2OH(9,10)); PC(16:1(9Z)/18:1(12Z)-O(9S,10R)); PC(16:1(9Z)/18:1(9Z)-O(12,13)); PC(16:1(9Z)/18:2(10E,12Z)+=O(9)); PC(16:1(9Z)/18:2(9Z,11E)+=O(13)); PC(16:1(9Z)/18:3(10,12,15)-OH(9)); PC(16:1(9Z)/18:3(9,11,15)-OH(13)); PC(16:1(9Z)/20:3(5Z,11Z,14Z)-O(8,9)); PC(16:1(9Z)/20:3(5Z,8Z,11Z)-O(14R,15S)); PC(16:1(9Z)/20:3(5Z,8Z,14Z)-O(11S,12R)); PC(16:1(9Z)/20:3(6,8,11)-OH(5)); PC(16:1(9Z)/20:3(8Z,11Z,14Z)-2OH(5,6)); PC(16:1(9Z)/20:3(8Z,11Z,14Z)-O(5,6)); PC(16:1(9Z)/20:4(5E,8Z,12Z,14Z)-OH(11R)); PC(16:1(9Z)/20:4(5Z,7E,11Z,14Z)-OH(9)); PC(16:1(9Z)/20:4(5Z,8Z,10E,14Z)-OH(12S)); PC(16:1(9Z)/20:4(5Z,8Z,11Z,13E)+=O(15)); PC(16:1(9Z)/20:4(5Z,8Z,11Z,13E)-OH(15S)); PC(16:1(9Z)/20:4(5Z,8Z,11Z,14Z)-OH(16R)); PC(16:1(9Z)/20:4(5Z,8Z,11Z,14Z)-OH(17)); PC(16:1(9Z)/20:4(5Z,8Z,11Z,14Z)-OH(18R)); PC(16:1(9Z)/20:4(5Z,8Z,11Z,14Z)-OH(19S)); PC(16:1(9Z)/20:4(5Z,8Z,11Z,14Z)-OH(20)); PC(16:1(9Z)/20:4(6E,8Z,11Z,13E)-2OH(5S,15S)); PC(16:1(9Z)/20:4(6E,8Z,11Z,14Z)+=O(5)); PC(16:1(9Z)/20:4(6E,8Z,11Z,14Z)-OH(5S)); PC(16:1(9Z)/20:4(6Z,8E,10E,14Z)-2OH(5S,12R)); PC(16:1(9Z)/20:4(7E,9E,11Z,13E)-3OH(5S,6R,15S)); PC(16:1(9Z)/20:4(8Z,11Z,14Z,17Z)-2OH(5S,6R)); PC(16:1(9Z)/20:5(5Z,8Z,10E,14Z,17Z)-OH(12)); PC(16:1(9Z)/20:5(5Z,8Z,11Z,14Z,16E)-OH(18)); PC(16:1(9Z)/20:5(5Z,8Z,11Z,14Z,16E)-OH(18R)); PC(16:1(9Z)/20:5(6E,8Z,11Z,14Z,17Z)-OH(5)); PC(16:1(9Z)/20:5(7Z,9Z,11E,13E,17Z)-3OH(5,6,15)); PC(16:1(9Z)/22:5(4Z,7Z,10Z,13Z,19Z)-O(16,17)); PC(16:1(9Z)/22:6(4Z,7Z,10Z,12E,16Z,19Z)-OH(14)); PC(16:1(9Z)/22:6(4Z,7Z,10Z,13E,15E,19Z)-OH(17)); PC(16:1(9Z)/22:6(4Z,7Z,11E,13Z,15E,19Z)-2OH(10S,17)); PC(16:1(9Z)/22:6(4Z,8Z,10Z,13Z,16Z,19Z)-OH(7)); PC(16:1(9Z)/22:6(5Z,7Z,10Z,13Z,16Z,19Z)-OH(4)); PC(16:1(9Z)/22:6(5Z,8E,10Z,13Z,15E,19Z)-2OH(7S, 17S)); PC(16:1(9Z)/5-iso PGF2VI); PC(16:1(9Z)/6 keto-PGF1alpha); PC(16:1(9Z)/LTE4); PC(16:1(9Z)/PGD1); PC(16:1(9Z)/PGD2); PC(16:1(9Z)/PGE1); PC(16:1(9Z)/PGE2); PC(16:1(9Z)/PGF1alpha); PC(16:1(9Z)/PGF2alpha); PC(16:1(9Z)/PGJ2); PC(16:1(9Z)/TXB2); PC(17:0/18:1(12Z)-2OH(9,10)); PC(17:0/18:1(12Z)-O(9S,10R)); PC(17:0/18:1(9Z)-O(12,13)); PC(17:0/18:2(10E,12Z)+=O(9)); PC(17:0/18:2(9Z,11E)+=O(13)); PC(17:0/18:3(10,12,15)-OH(9)); PC(17:0/18:3(9,11,15)-OH(13)); PC(17:0/20:3(5Z,11Z,14Z)-O(8,9)); PC(17:0/20:3(5Z,8Z,11Z)-O(14R,15S)); PC(17:0/20:3(5Z,8Z,14Z)-O(11S,12R)); PC(17:0/20:3(6,8,11)-OH(5)); PC(17:0/20:3(8Z,11Z,14Z)-2OH(5,6)); PC(17:0/20:3(8Z,11Z,14Z)-O(5,6)); PC(17:0/20:4(5E,8Z,12Z,14Z)-OH(11R)); PC(17:0/20:4(5Z,7E,11Z,14Z)-OH(9)); PC(17:0/20:4(5Z,8Z,10E,14Z)-OH(12S)); PC(17:0/20:4(5Z,8Z,11Z,13E)+=O(15)); PC(17:0/20:4(5Z,8Z,11Z,13E)-OH(15S)); PC(17:0/20:4(5Z,8Z,11Z,14Z)-OH(16R)); PC(17:0/20:4(5Z,8Z,11Z,14Z)-OH(17)); PC(17:0/20:4(5Z,8Z,11Z,14Z)-OH(18R)); PC(17:0/20:4(5Z,8Z,11Z,14Z)-OH(19S)); PC(17:0/20:4(5Z,8Z,11Z,14Z)-OH(20)); PC(17:0/20:4(6E,8Z,11Z,13E)-2OH(5S,15S)); PC(17:0/20:4(6E,8Z,11Z,14Z)+=O(5)); PC(17:0/20:4(6E,8Z,11Z,14Z)-OH(5S)); PC(17:0/20:4(6Z,8E,10E,14Z)-2OH(5S,12R)); PC(17:0/20:4(7E,9E,11Z,13E)-3OH(5S,6R,15S)); PC(17:0/20:4(8Z,11Z,14Z,17Z)-2OH(5S,6R)); PC(17:0/20:5(5Z,8Z,10E,14Z,17Z)-OH(12)); PC(17:0/20:5(5Z,8Z,11Z,14Z,16E)-OH(18)); PC(17:0/20:5(5Z,8Z,11Z,14Z,16E)-OH(18R)); PC(17:0/20:5(6E,8Z,11Z,14Z,17Z)-OH(5)); PC(17:0/20:5(7Z,9Z,11E,13E,17Z)-3OH(5,6,15)); PC(17:0/22:5(4Z,7Z,10Z,13Z,19Z)-O(16,17)); PC(17:0/22:6(4Z,7Z,10Z,12E,16Z,19Z)-OH(14)); PC(17:0/22:6(4Z,7Z,10Z,13E,15E,19Z)-OH(17)); PC(17:0/22:6(4Z,7Z,10Z,13Z,16Z,19Z)); PC(17:0/22:6(4Z,7Z,11E,13Z,15E,19Z)-2OH(10S,17)); PC(17:0/22:6(4Z,8Z,10Z,13Z,16Z,19Z)-OH(7)); PC(17:0/22:6(5Z,7Z,10Z,13Z,16Z,19Z)-OH(4)); PC(17:0/22:6(5Z,8E,10Z,13Z,15E,19Z)-2OH(7S, 17S)); PC(17:0/5-iso PGF2VI); PC(17:0/6 keto-PGF1alpha); PC(17:0/LTE4); PC(17:0/PGD1); PC(17:0/PGD2); PC(17:0/PGE1); PC(17:0/PGE2); PC(17:0/PGF1alpha); PC(17:0/PGF2alpha); PC(17:0/PGJ2); PC(17:0/TXB2); PC(17:2(9Z,12Z)/0:0); PC(17:2(9Z,12Z)/22:4(7Z,10Z,13Z,16Z)); PC(18:0/18:1(12Z)-2OH(9,10)); PC(18:0/18:1(12Z)-O(9S,10R)); PC(18:0/18:1(9Z)-O(12,13)); PC(18:0/18:2(10E,12Z)+=O(9)); PC(18:0/18:2(9Z,11E)+=O(13)); PC(18:0/18:3(10,12,15)-OH(9)); PC(18:0/18:3(9,11,15)-OH(13)); PC(18:0/20:3(5Z,11Z,14Z)-O(8,9)); PC(18:0/20:3(5Z,8Z,11Z)-O(14R,15S)); PC(18:0/20:3(5Z,8Z,14Z)-O(11S,12R)); PC(18:0/20:3(6,8,11)-OH(5)); PC(18:0/20:3(8Z,11Z,14Z)-2OH(5,6)); PC(18:0/20:3(8Z,11Z,14Z)-O(5,6)); PC(18:0/20:4(5E,8Z,12Z,14Z)-OH(11R)); PC(18:0/20:4(5Z,7E,11Z,14Z)-OH(9)); PC(18:0/20:4(5Z,8Z,10E,14Z)-OH(12S)); PC(18:0/20:4(5Z,8Z,11Z,13E)+=O(15)); PC(18:0/20:4(5Z,8Z,11Z,13E)-OH(15S)); PC(18:0/20:4(5Z,8Z,11Z,14Z)-OH(16R)); PC(18:0/20:4(5Z,8Z,11Z,14Z)-OH(17)); PC(18:0/20:4(5Z,8Z,11Z,14Z)-OH(18R)); PC(18:0/20:4(5Z,8Z,11Z,14Z)-OH(19S)); PC(18:0/20:4(5Z,8Z,11Z,14Z)-OH(20)); PC(18:0/20:4(6E,8Z,11Z,13E)-2OH(5S,15S)); PC(18:0/20:4(6E,8Z,11Z,14Z)+=O(5)); PC(18:0/20:4(6E,8Z,11Z,14Z)-OH(5S)); PC(18:0/20:4(6Z,8E,10E,14Z)-2OH(5S,12R)); PC(18:0/20:4(7E,9E,11Z,13E)-3OH(5S,6R,15S)); PC(18:0/20:4(8Z,11Z,14Z,17Z)-2OH(5S,6R)); PC(18:0/20:5(5Z,8Z,10E,14Z,17Z)-OH(12)); PC(18:0/20:5(5Z,8Z,11Z,14Z,16E)-OH(18)); PC(18:0/20:5(5Z,8Z,11Z,14Z,16E)-OH(18R)); PC(18:0/20:5(6E,8Z,11Z,14Z,17Z)-OH(5)); PC(18:0/20:5(7Z,9Z,11E,13E,17Z)-3OH(5,6,15)); PC(18:0/22:5(4Z,7Z,10Z,13Z,19Z)-O(16,17)); PC(18:0/22:6(4Z,7Z,10Z,12E,16Z,19Z)-OH(14)); PC(18:0/22:6(4Z,7Z,10Z,13E,15E,19Z)-OH(17)); PC(18:0/22:6(4Z,7Z,11E,13Z,15E,19Z)-2OH(10S,17)); PC(18:0/22:6(4Z,8Z,10Z,13Z,16Z,19Z)-OH(7)); PC(18:0/22:6(5Z,7Z,10Z,13Z,16Z,19Z)-OH(4)); PC(18:0/22:6(5Z,8E,10Z,13Z,15E,19Z)-2OH(7S, 17S)); PC(18:0/5-iso PGF2VI); PC(18:0/6 keto-PGF1alpha); PC(18:0/LTE4); PC(18:0/PGD1); PC(18:0/PGD2); PC(18:0/PGE1); PC(18:0/PGE2); PC(18:0/PGF1alpha); PC(18:0/PGF2alpha); PC(18:0/PGJ2); PC(18:0/TXB2); PC(18:1(11Z)/18:1(12Z)-2OH(9,10)); PC(18:1(11Z)/18:1(12Z)-O(9S,10R)); PC(18:1(11Z)/18:1(9Z)-O(12,13)); PC(18:1(11Z)/18:2(10E,12Z)+=O(9)); PC(18:1(11Z)/18:2(9Z,11E)+=O(13)); PC(18:1(11Z)/18:3(10,12,15)-OH(9)); PC(18:1(11Z)/18:3(9,11,15)-OH(13)); PC(18:1(11Z)/20:3(5Z,11Z,14Z)-O(8,9)); PC(18:1(11Z)/20:3(5Z,8Z,11Z)-O(14R,15S)); PC(18:1(11Z)/20:3(5Z,8Z,14Z)-O(11S,12R)); PC(18:1(11Z)/20:3(6,8,11)-OH(5)); PC(18:1(11Z)/20:3(8Z,11Z,14Z)-2OH(5,6)); PC(18:1(11Z)/20:3(8Z,11Z,14Z)-O(5,6)); PC(18:1(11Z)/20:4(5E,8Z,12Z,14Z)-OH(11R)); PC(18:1(11Z)/20:4(5Z,7E,11Z,14Z)-OH(9)); PC(18:1(11Z)/20:4(5Z,8Z,10E,14Z)-OH(12S)); PC(18:1(11Z)/20:4(5Z,8Z,11Z,13E)+=O(15)); PC(18:1(11Z)/20:4(5Z,8Z,11Z,13E)-OH(15S)); PC(18:1(11Z)/20:4(5Z,8Z,11Z,14Z)-OH(16R)); PC(18:1(11Z)/20:4(5Z,8Z,11Z,14Z)-OH(17)); PC(18:1(11Z)/20:4(5Z,8Z,11Z,14Z)-OH(18R)); PC(18:1(11Z)/20:4(5Z,8Z,11Z,14Z)-OH(19S)); PC(18:1(11Z)/20:4(5Z,8Z,11Z,14Z)-OH(20)); PC(18:1(11Z)/20:4(6E,8Z,11Z,13E)-2OH(5S,15S)); PC(18:1(11Z)/20:4(6E,8Z,11Z,14Z)+=O(5)); PC(18:1(11Z)/20:4(6E,8Z,11Z,14Z)-OH(5S)); PC(18:1(11Z)/20:4(6Z,8E,10E,14Z)-2OH(5S,12R)); PC(18:1(11Z)/20:4(7E,9E,11Z,13E)-3OH(5S,6R,15S)); PC(18:1(11Z)/20:4(8Z,11Z,14Z,17Z)-2OH(5S,6R)); PC(18:1(11Z)/20:5(5Z,8Z,10E,14Z,17Z)-OH(12)); PC(18:1(11Z)/20:5(5Z,8Z,11Z,14Z,16E)-OH(18)); PC(18:1(11Z)/20:5(5Z,8Z,11Z,14Z,16E)-OH(18R)); PC(18:1(11Z)/20:5(6E,8Z,11Z,14Z,17Z)-OH(5)); PC(18:1(11Z)/20:5(7Z,9Z,11E,13E,17Z)-3OH(5,6,15)); PC(18:1(11Z)/22:5(4Z,7Z,10Z,13Z,19Z)-O(16,17)); PC(18:1(11Z)/22:6(4Z,7Z,10Z,12E,16Z,19Z)-OH(14)); PC(18:1(11Z)/22:6(4Z,7Z,10Z,13E,15E,19Z)-OH(17)); PC(18:1(11Z)/22:6(4Z,7Z,11E,13Z,15E,19Z)-2OH(10S,17)); PC(18:1(11Z)/22:6(4Z,8Z,10Z,13Z,16Z,19Z)-OH(7)); PC(18:1(11Z)/22:6(5Z,7Z,10Z,13Z,16Z,19Z)-OH(4)); PC(18:1(11Z)/22:6(5Z,8E,10Z,13Z,15E,19Z)-2OH(7S, 17S)); PC(18:1(11Z)/5-iso PGF2VI); PC(18:1(11Z)/6 keto-PGF1alpha); PC(18:1(11Z)/LTE4); PC(18:1(11Z)/PGD1); PC(18:1(11Z)/PGD2); PC(18:1(11Z)/PGE1); PC(18:1(11Z)/PGE2); PC(18:1(11Z)/PGF1alpha); PC(18:1(11Z)/PGF2alpha); PC(18:1(11Z)/PGJ2); PC(18:1(11Z)/TXB2); PC(18:1(12Z)-2OH(9,10)/14:0); PC(18:1(12Z)-2OH(9,10)/14:1(9Z)); PC(18:1(12Z)-2OH(9,10)/15:0); PC(18:1(12Z)-2OH(9,10)/16:0); PC(18:1(12Z)-2OH(9,10)/16:1(9Z)); PC(18:1(12Z)-2OH(9,10)/17:0); PC(18:1(12Z)-2OH(9,10)/18:0); PC(18:1(12Z)-2OH(9,10)/18:1(11Z)); PC(18:1(12Z)-2OH(9,10)/18:1(9Z)); PC(18:1(12Z)-2OH(9,10)/18:2(9Z,12Z)); PC(18:1(12Z)-2OH(9,10)/18:3(6Z,9Z,12Z)); PC(18:1(12Z)-2OH(9,10)/18:3(9Z,12Z,15Z)); PC(18:1(12Z)-2OH(9,10)/18:4(6Z,9Z,12Z,15Z)); PC(18:1(12Z)-2OH(9,10)/20:0); PC(18:1(12Z)-2OH(9,10)/20:1(11Z)); PC(18:1(12Z)-2OH(9,10)/20:2(11Z,14Z)); PC(18:1(12Z)-2OH(9,10)/20:3(5Z,8Z,11Z)); PC(18:1(12Z)-2OH(9,10)/20:3(8Z,11Z,14Z)); PC(18:1(12Z)-2OH(9,10)/20:4(5Z,8Z,11Z,14Z)); PC(18:1(12Z)-2OH(9,10)/20:4(8Z,11Z,14Z,17Z)); PC(18:1(12Z)-2OH(9,10)/20:5(5Z,8Z,11Z,14Z,17Z)); PC(18:1(12Z)-2OH(9,10)/22:0); PC(18:1(12Z)-2OH(9,10)/22:1(13Z)); PC(18:1(12Z)-2OH(9,10)/22:2(13Z,16Z)); PC(18:1(12Z)-2OH(9,10)/22:3(10Z,13Z,16Z)); PC(18:1(12Z)-2OH(9,10)/22:4(7Z,10Z,13Z,16Z)); PC(18:1(12Z)-2OH(9,10)/22:5(4Z,7Z,10Z,13Z,16Z)); PC(18:1(12Z)-2OH(9,10)/22:5(7Z,10Z,13Z,16Z,19Z)); PC(18:1(12Z)-2OH(9,10)/22:6(4Z,7Z,10Z,13Z,16Z,19Z)); PC(18:1(12Z)-2OH(9,10)/24:0); PC(18:1(12Z)-2OH(9,10)/24:1(15Z)); PC(18:1(12Z)-2OH(9,10)/2:0); PC(18:1(12Z)-2OH(9,10)/DiMe(11,3)); PC(18:1(12Z)-2OH(9,10)/DiMe(11,5)); PC(18:1(12Z)-2OH(9,10)/DiMe(13,5)); PC(18:1(12Z)-2OH(9,10)/DiMe(9,3)); PC(18:1(12Z)-2OH(9,10)/DiMe(9,5)); PC(18:1(12Z)-2OH(9,10)/P-16:0); PC(18:1(12Z)-2OH(9,10)/P-18:0); PC(18:1(12Z)-2OH(9,10)/P-18:1(11Z)); PC(18:1(12Z)-2OH(9,10)/P-18:1(9Z)); PC(18:1(12Z)-O(9S,10R)/14:0); PC(18:1(12Z)-O(9S,10R)/14:1(9Z)); PC(18:1(12Z)-O(9S,10R)/15:0); PC(18:1(12Z)-O(9S,10R)/16:0); PC(18:1(12Z)-O(9S,10R)/16:1(9Z)); PC(18:1(12Z)-O(9S,10R)/17:0); PC(18:1(12Z)-O(9S,10R)/18:0); PC(18:1(12Z)-O(9S,10R)/18:1(11Z)); PC(18:1(12Z)-O(9S,10R)/18:1(9Z)); PC(18:1(12Z)-O(9S,10R)/18:2(9Z,12Z)); PC(18:1(12Z)-O(9S,10R)/18:3(6Z,9Z,12Z)); PC(18:1(12Z)-O(9S,10R)/18:3(9Z,12Z,15Z)); PC(18:1(12Z)-O(9S,10R)/18:4(6Z,9Z,12Z,15Z)); PC(18:1(12Z)-O(9S,10R)/20:0); PC(18:1(12Z)-O(9S,10R)/20:1(11Z)); PC(18:1(12Z)-O(9S,10R)/20:2(11Z,14Z)); PC(18:1(12Z)-O(9S,10R)/20:3(5Z,8Z,11Z)); PC(18:1(12Z)-O(9S,10R)/20:3(8Z,11Z,14Z)); PC(18:1(12Z)-O(9S,10R)/20:4(5Z,8Z,11Z,14Z)); PC(18:1(12Z)-O(9S,10R)/20:4(8Z,11Z,14Z,17Z)); PC(18:1(12Z)-O(9S,10R)/20:5(5Z,8Z,11Z,14Z,17Z)); PC(18:1(12Z)-O(9S,10R)/22:0); PC(18:1(12Z)-O(9S,10R)/22:1(13Z)); PC(18:1(12Z)-O(9S,10R)/22:2(13Z,16Z)); PC(18:1(12Z)-O(9S,10R)/22:3(10Z,13Z,16Z)); PC(18:1(12Z)-O(9S,10R)/22:4(7Z,10Z,13Z,16Z)); PC(18:1(12Z)-O(9S,10R)/22:5(4Z,7Z,10Z,13Z,16Z)); PC(18:1(12Z)-O(9S,10R)/22:5(7Z,10Z,13Z,16Z,19Z)); PC(18:1(12Z)-O(9S,10R)/22:6(4Z,7Z,10Z,13Z,16Z,19Z)); PC(18:1(12Z)-O(9S,10R)/24:0); PC(18:1(12Z)-O(9S,10R)/24:1(15Z)); PC(18:1(12Z)-O(9S,10R)/2:0); PC(18:1(12Z)-O(9S,10R)/DiMe(11,3)); PC(18:1(12Z)-O(9S,10R)/DiMe(11,5)); PC(18:1(12Z)-O(9S,10R)/DiMe(13,5)); PC(18:1(12Z)-O(9S,10R)/DiMe(9,3)); PC(18:1(12Z)-O(9S,10R)/DiMe(9,5)); PC(18:1(12Z)-O(9S,10R)/P-16:0); PC(18:1(12Z)-O(9S,10R)/P-18:0); PC(18:1(12Z)-O(9S,10R)/P-18:1(11Z)); PC(18:1(12Z)-O(9S,10R)/P-18:1(9Z)); PC(18:1(6Z)/0:0); PC(18:1(9Z)-O(12,13)/14:0); PC(18:1(9Z)-O(12,13)/14:1(9Z)); PC(18:1(9Z)-O(12,13)/15:0); PC(18:1(9Z)-O(12,13)/16:0); PC(18:1(9Z)-O(12,13)/16:1(9Z)); PC(18:1(9Z)-O(12,13)/17:0); PC(18:1(9Z)-O(12,13)/18:0); PC(18:1(9Z)-O(12,13)/18:1(11Z)); PC(18:1(9Z)-O(12,13)/18:1(9Z)); PC(18:1(9Z)-O(12,13)/18:2(9Z,12Z)); PC(18:1(9Z)-O(12,13)/18:3(6Z,9Z,12Z)); PC(18:1(9Z)-O(12,13)/18:3(9Z,12Z,15Z)); PC(18:1(9Z)-O(12,13)/18:4(6Z,9Z,12Z,15Z)); PC(18:1(9Z)-O(12,13)/20:0); PC(18:1(9Z)-O(12,13)/20:1(11Z)); PC(18:1(9Z)-O(12,13)/20:2(11Z,14Z)); PC(18:1(9Z)-O(12,13)/20:3(5Z,8Z,11Z)); PC(18:1(9Z)-O(12,13)/20:3(8Z,11Z,14Z)); PC(18:1(9Z)-O(12,13)/20:4(5Z,8Z,11Z,14Z)); PC(18:1(9Z)-O(12,13)/20:4(8Z,11Z,14Z,17Z)); PC(18:1(9Z)-O(12,13)/20:5(5Z,8Z,11Z,14Z,17Z)); PC(18:1(9Z)-O(12,13)/22:0); PC(18:1(9Z)-O(12,13)/22:1(13Z)); PC(18:1(9Z)-O(12,13)/22:2(13Z,16Z)); PC(18:1(9Z)-O(12,13)/22:3(10Z,13Z,16Z)); PC(18:1(9Z)-O(12,13)/22:4(7Z,10Z,13Z,16Z)); PC(18:1(9Z)-O(12,13)/22:5(4Z,7Z,10Z,13Z,16Z)); PC(18:1(9Z)-O(12,13)/22:5(7Z,10Z,13Z,16Z,19Z)); PC(18:1(9Z)-O(12,13)/22:6(4Z,7Z,10Z,13Z,16Z,19Z)); PC(18:1(9Z)-O(12,13)/24:0); PC(18:1(9Z)-O(12,13)/24:1(15Z)); PC(18:1(9Z)-O(12,13)/2:0); PC(18:1(9Z)-O(12,13)/DiMe(11,3)); PC(18:1(9Z)-O(12,13)/DiMe(11,5)); PC(18:1(9Z)-O(12,13)/DiMe(13,5)); PC(18:1(9Z)-O(12,13)/DiMe(9,3)); PC(18:1(9Z)-O(12,13)/DiMe(9,5)); PC(18:1(9Z)-O(12,13)/P-16:0); PC(18:1(9Z)-O(12,13)/P-18:0); PC(18:1(9Z)-O(12,13)/P-18:1(11Z)); PC(18:1(9Z)-O(12,13)/P-18:1(9Z)); PC(18:1(9Z)/17:0); PC(18:1(9Z)/18:1(12Z)-2OH(9,10)); PC(18:1(9Z)/18:1(12Z)-O(9S,10R)); PC(18:1(9Z)/18:1(9Z)-O(12,13)); PC(18:1(9Z)/18:2(10E,12Z)+=O(9)); PC(18:1(9Z)/18:2(6Z,9Z)); PC(18:1(9Z)/18:2(9Z,11E)+=O(13)); PC(18:1(9Z)/18:3(10,12,15)-OH(9)); PC(18:1(9Z)/18:3(9,11,15)-OH(13)); PC(18:1(9Z)/20:3(5Z,11Z,14Z)-O(8,9)); PC(18:1(9Z)/20:3(5Z,8Z,11Z)-O(14R,15S)); PC(18:1(9Z)/20:3(5Z,8Z,14Z)-O(11S,12R)); PC(18:1(9Z)/20:3(6,8,11)-OH(5)); PC(18:1(9Z)/20:3(8Z,11Z,14Z)-2OH(5,6)); PC(18:1(9Z)/20:3(8Z,11Z,14Z)-O(5,6)); PC(18:1(9Z)/20:4(5E,8Z,12Z,14Z)-OH(11R)); PC(18:1(9Z)/20:4(5Z,7E,11Z,14Z)-OH(9)); PC(18:1(9Z)/20:4(5Z,8Z,10E,14Z)-OH(12S)); PC(18:1(9Z)/20:4(5Z,8Z,11Z,13E)+=O(15)); PC(18:1(9Z)/20:4(5Z,8Z,11Z,13E)-OH(15S)); PC(18:1(9Z)/20:4(5Z,8Z,11Z,14Z)-OH(16R)); PC(18:1(9Z)/20:4(5Z,8Z,11Z,14Z)-OH(17)); PC(18:1(9Z)/20:4(5Z,8Z,11Z,14Z)-OH(18R)); PC(18:1(9Z)/20:4(5Z,8Z,11Z,14Z)-OH(19S)); PC(18:1(9Z)/20:4(5Z,8Z,11Z,14Z)-OH(20)); PC(18:1(9Z)/20:4(6E,8Z,11Z,13E)-2OH(5S,15S)); PC(18:1(9Z)/20:4(6E,8Z,11Z,14Z)+=O(5)); PC(18:1(9Z)/20:4(6E,8Z,11Z,14Z)-OH(5S)); PC(18:1(9Z)/20:4(6Z,8E,10E,14Z)-2OH(5S,12R)); PC(18:1(9Z)/20:4(7E,9E,11Z,13E)-3OH(5S,6R,15S)); PC(18:1(9Z)/20:4(8Z,11Z,14Z,17Z)-2OH(5S,6R)); PC(18:1(9Z)/20:5(5Z,8Z,10E,14Z,17Z)-OH(12)); PC(18:1(9Z)/20:5(5Z,8Z,11Z,14Z,16E)-OH(18)); PC(18:1(9Z)/20:5(5Z,8Z,11Z,14Z,16E)-OH(18R)); PC(18:1(9Z)/20:5(6E,8Z,11Z,14Z,17Z)-OH(5)); PC(18:1(9Z)/20:5(7Z,9Z,11E,13E,17Z)-3OH(5,6,15)); PC(18:1(9Z)/22:5(4Z,7Z,10Z,13Z,19Z)-O(16,17)); PC(18:1(9Z)/22:6(4Z,7Z,10Z,12E,16Z,19Z)-OH(14)); PC(18:1(9Z)/22:6(4Z,7Z,10Z,13E,15E,19Z)-OH(17)); PC(18:1(9Z)/22:6(4Z,7Z,11E,13Z,15E,19Z)-2OH(10S,17)); PC(18:1(9Z)/22:6(4Z,8Z,10Z,13Z,16Z,19Z)-OH(7)); PC(18:1(9Z)/22:6(5Z,7Z,10Z,13Z,16Z,19Z)-OH(4)); PC(18:1(9Z)/22:6(5Z,8E,10Z,13Z,15E,19Z)-2OH(7S, 17S)); PC(18:1(9Z)/5-iso PGF2VI); PC(18:1(9Z)/6 keto-PGF1alpha); PC(18:1(9Z)/LTE4); PC(18:1(9Z)/PGD1); PC(18:1(9Z)/PGD2); PC(18:1(9Z)/PGE1); PC(18:1(9Z)/PGE2); PC(18:1(9Z)/PGF1alpha); PC(18:1(9Z)/PGF2alpha); PC(18:1(9Z)/PGJ2); PC(18:1(9Z)/TXB2); PC(18:2(10E,12Z)+=O(9)/14:0); PC(18:2(10E,12Z)+=O(9)/14:1(9Z)); PC(18:2(10E,12Z)+=O(9)/15:0); PC(18:2(10E,12Z)+=O(9)/16:0); PC(18:2(10E,12Z)+=O(9)/16:1(9Z)); PC(18:2(10E,12Z)+=O(9)/17:0); PC(18:2(10E,12Z)+=O(9)/18:0); PC(18:2(10E,12Z)+=O(9)/18:1(11Z)); PC(18:2(10E,12Z)+=O(9)/18:1(9Z)); PC(18:2(10E,12Z)+=O(9)/18:2(9Z,12Z)); PC(18:2(10E,12Z)+=O(9)/18:3(6Z,9Z,12Z)); PC(18:2(10E,12Z)+=O(9)/18:3(9Z,12Z,15Z)); PC(18:2(10E,12Z)+=O(9)/18:4(6Z,9Z,12Z,15Z)); PC(18:2(10E,12Z)+=O(9)/20:0); PC(18:2(10E,12Z)+=O(9)/20:1(11Z)); PC(18:2(10E,12Z)+=O(9)/20:2(11Z,14Z)); PC(18:2(10E,12Z)+=O(9)/20:3(5Z,8Z,11Z)); PC(18:2(10E,12Z)+=O(9)/20:3(8Z,11Z,14Z)); PC(18:2(10E,12Z)+=O(9)/20:4(5Z,8Z,11Z,14Z)); PC(18:2(10E,12Z)+=O(9)/20:4(8Z,11Z,14Z,17Z)); PC(18:2(10E,12Z)+=O(9)/20:5(5Z,8Z,11Z,14Z,17Z)); PC(18:2(10E,12Z)+=O(9)/22:0); PC(18:2(10E,12Z)+=O(9)/22:1(13Z)); PC(18:2(10E,12Z)+=O(9)/22:2(13Z,16Z)); PC(18:2(10E,12Z)+=O(9)/22:3(10Z,13Z,16Z)); PC(18:2(10E,12Z)+=O(9)/22:4(7Z,10Z,13Z,16Z)); PC(18:2(10E,12Z)+=O(9)/22:5(4Z,7Z,10Z,13Z,16Z)); PC(18:2(10E,12Z)+=O(9)/22:5(7Z,10Z,13Z,16Z,19Z)); PC(18:2(10E,12Z)+=O(9)/22:6(4Z,7Z,10Z,13Z,16Z,19Z)); PC(18:2(10E,12Z)+=O(9)/24:0); PC(18:2(10E,12Z)+=O(9)/24:1(15Z)); PC(18:2(10E,12Z)+=O(9)/2:0); PC(18:2(10E,12Z)+=O(9)/DiMe(11,3)); PC(18:2(10E,12Z)+=O(9)/DiMe(11,5)); PC(18:2(10E,12Z)+=O(9)/DiMe(13,5)); PC(18:2(10E,12Z)+=O(9)/DiMe(9,3)); PC(18:2(10E,12Z)+=O(9)/DiMe(9,5)); PC(18:2(10E,12Z)+=O(9)/P-16:0); PC(18:2(10E,12Z)+=O(9)/P-18:0); PC(18:2(10E,12Z)+=O(9)/P-18:1(11Z)); PC(18:2(10E,12Z)+=O(9)/P-18:1(9Z)); PC(18:2(9Z,11E)+=O(13)/14:0); PC(18:2(9Z,11E)+=O(13)/14:1(9Z)); PC(18:2(9Z,11E)+=O(13)/15:0); PC(18:2(9Z,11E)+=O(13)/16:0); PC(18:2(9Z,11E)+=O(13)/16:1(9Z)); PC(18:2(9Z,11E)+=O(13)/17:0); PC(18:2(9Z,11E)+=O(13)/18:0); PC(18:2(9Z,11E)+=O(13)/18:1(11Z)); PC(18:2(9Z,11E)+=O(13)/18:1(9Z)); PC(18:2(9Z,11E)+=O(13)/18:2(9Z,12Z)); PC(18:2(9Z,11E)+=O(13)/18:3(6Z,9Z,12Z)); PC(18:2(9Z,11E)+=O(13)/18:3(9Z,12Z,15Z)); PC(18:2(9Z,11E)+=O(13)/18:4(6Z,9Z,12Z,15Z)); PC(18:2(9Z,11E)+=O(13)/20:0); PC(18:2(9Z,11E)+=O(13)/20:1(11Z)); PC(18:2(9Z,11E)+=O(13)/20:2(11Z,14Z)); PC(18:2(9Z,11E)+=O(13)/20:3(5Z,8Z,11Z)); PC(18:2(9Z,11E)+=O(13)/20:3(8Z,11Z,14Z)); PC(18:2(9Z,11E)+=O(13)/20:4(5Z,8Z,11Z,14Z)); PC(18:2(9Z,11E)+=O(13)/20:4(8Z,11Z,14Z,17Z)); PC(18:2(9Z,11E)+=O(13)/20:5(5Z,8Z,11Z,14Z,17Z)); PC(18:2(9Z,11E)+=O(13)/22:0); PC(18:2(9Z,11E)+=O(13)/22:1(13Z)); PC(18:2(9Z,11E)+=O(13)/22:2(13Z,16Z)); PC(18:2(9Z,11E)+=O(13)/22:3(10Z,13Z,16Z)); PC(18:2(9Z,11E)+=O(13)/22:4(7Z,10Z,13Z,16Z)); PC(18:2(9Z,11E)+=O(13)/22:5(4Z,7Z,10Z,13Z,16Z)); PC(18:2(9Z,11E)+=O(13)/22:5(7Z,10Z,13Z,16Z,19Z)); PC(18:2(9Z,11E)+=O(13)/22:6(4Z,7Z,10Z,13Z,16Z,19Z)); PC(18:2(9Z,11E)+=O(13)/24:0); PC(18:2(9Z,11E)+=O(13)/24:1(15Z)); PC(18:2(9Z,11E)+=O(13)/2:0); PC(18:2(9Z,11E)+=O(13)/DiMe(11,3)); PC(18:2(9Z,11E)+=O(13)/DiMe(11,5)); PC(18:2(9Z,11E)+=O(13)/DiMe(13,5)); PC(18:2(9Z,11E)+=O(13)/DiMe(9,3)); PC(18:2(9Z,11E)+=O(13)/DiMe(9,5)); PC(18:2(9Z,11E)+=O(13)/P-16:0); PC(18:2(9Z,11E)+=O(13)/P-18:0); PC(18:2(9Z,11E)+=O(13)/P-18:1(11Z)); PC(18:2(9Z,11E)+=O(13)/P-18:1(9Z)); PC(18:2(9Z,12Z)/17:0); PC(18:2(9Z,12Z)/18:1(12Z)-2OH(9,10)); PC(18:2(9Z,12Z)/18:1(12Z)-O(9S,10R))